# Degradation of aromatic compounds - Francisella sp. MA067296
KEGG pathway frm01220
Organism: Francisella sp. MA067296 (Prokaryotes > Bacteria > other Gammaproteobacteria > Francisella)
Genes are placed on KEGG's reference pathway by orthology. The organism may not use every step.
Class: Pathway map

[Reactions]
  1-Hydroxymethylnaphthalene => 1-Naphthaldehyde. 1-Hydroxymethylnaphthalene + NAD+ <=> 1-Naphthaldehyde + NADH + H+ (R06917, EC 1.1.1.1). Catalysed by S-(hydroxymethyl)glutathione dehydrogenase / alcohol dehydrogenase: BBG19_1383; alcohol dehydrogenase, propanol-preferring: BBG19_0914.
  (2-Naphthyl)methanol => 2-Naphthaldehyde. (2-Naphthyl)methanol + NAD+ <=> 2-Naphthaldehyde + NADH + H+ (R06927, EC 1.1.1.1). Catalysed by S-(hydroxymethyl)glutathione dehydrogenase / alcohol dehydrogenase: BBG19_1383; alcohol dehydrogenase, propanol-preferring: BBG19_0914.
